One subsystem of biomass (sysbiolux/ISB705MetabolicNetworkModeling), a genome-scale metabolic model of Homo sapiens: 15 reactions and 16 genes.

reaction | equation | compartment | EC | gene rule | PMID
"Cytidylate Kinase (dCMP, dGTP)" | dGTP + dCMP ⇌ dGDP + dCDP | cytosol | - | CMPK1 | -
UMP Kinase (dCTP) | Uridine 5'-monophosphate + dCTP ⇌ dCDP + Uridine 5'-diphosphate | cytosol | - | CMPK1 | -
Guanylate Kinase (GMP:ATP) | ATP + Guanosine monophosphate ⇌ ADP + Guanosine diphosphate | cytosol | 2.7.4.8 | GUK1 | -
Nucleoside-Diphosphate Kinase (ATP:GDP) | ATP + Guanosine diphosphate ⇌ ADP + Guanosine triphosphate | cytosol | 2.7.4.6 | (NME3) or (NME2 and NME1) or (NME6) or (NME7) or (NME7) or (NME2 and NME1) | -
2-Deoxyadenosine 5-Diphosphate:Oxidized-Thioredoxin 2-Oxidoreductase | H2O + dGTP + Oxidized Thioredoxin ⇌ Guanosine triphosphate + Reduced Thioredoxin | cytosol | 1.17.4.1 | RRM2B and RRM1 and RRM2 | -
Adentylate Kinase (GTP) | AMP + Guanosine triphosphate ⇌ ADP + Guanosine diphosphate | cytosol | 2.7.4.10, 2.7.4.4 | AK5 or AK5 | -
Ribonucleoside-Diphosphate Reductase (GDP) | Guanosine diphosphate + Reduced Thioredoxin → H2O + dGDP + Oxidized Thioredoxin | cytosol | 1.17.4.1 | (RRM1 and RRM2) or RRM2B | -
Thioredoxin Reductase (NADPH) | Hydrogen Ion + NADPH + Oxidized Thioredoxin → NADP + Reduced Thioredoxin | cytosol | 1.6.4.5, 1.8.1.9 | TXNRD1 or TXNRD1 or TXNRD1 or TXNRD1 | -
2-Deoxyadenosine 5-Diphosphate:Oxidized-Thioredoxin 2-Oxidoreductase | H2O + Oxidized Thioredoxin + dCTP ⇌ Cytidine triphosphate + Reduced Thioredoxin | cytosol | 1.17.4.1 | RRM2B and RRM1 and RRM2 | -
2-Deoxyadenosine 5-Diphosphate:Oxidized-Thioredoxin 2-Oxidoreductase | H2O + Oxidized Thioredoxin + Deoxyuridine triphosphate ⇌ Reduced Thioredoxin + Uridine triphosphate | cytosol | 1.17.4.1 | RRM2B and RRM1 and RRM2 | -
ATP:dUMP Phosphotransferase | ATP + dUMP ⇌ ADP + dUDP | cytosol | 3.2.1.18 | - | -
DUTP:Cytidine 5-Phosphotransferase | Cytidine + Deoxyuridine triphosphate ⇌ Hydrogen Ion + Cytidine monophosphate + dUDP | cytosol | 2.7.1.48 | UCK1 or UCK2 | -
DUTP:Uridine 5-Phosphotransferase | Uridine + Deoxyuridine triphosphate ⇌ Hydrogen Ion + Uridine 5'-monophosphate + dUDP | cytosol | 2.7.1.48 | UCK1 or UCK2 or UCKL1 | -
Nucleoside-Diphosphate Kinase (ATP:dUDP) | ATP + dUDP ⇌ ADP + Deoxyuridine triphosphate | cytosol | 2.7.4.6 | NME4 or NME6 | -
Adenosine Kinase | ATP + Adenosine → Hydrogen Ion + ADP + AMP | cytosol | 2.7.1.20, 2.7.1.74 | - | -

Subsystem: Nucleotide interconversion